Nicotinate and nicotinamide metabolism in an organism or community that the file does not name
Subsystem of iCB925 (desmondlun/MOST), a genome-scale metabolic model of an organism or community that the file does not name. It holds 18 reactions and 13 genes.

1. L-aspartate oxidase
   asp-L + mqn8 -> h + iasp + mql8  (cytoplasm)
   Genes: Cbei_0793

2. Quinolinate synthase, EC 2.5.1.72
   dhap + iasp -> 2 h2o + pi + quln  (cytoplasm)
   Genes: Cbei_0792

3. Nicotinate-nucleotide diphosphorylase (carboxylating), EC 2.4.2.19
   2 h + prpp + quln -> co2 + nicrnt + ppi  (cytoplasm)
   Genes: Cbei_0794

4. NAPRTase (rev), EC 2.4.2.11
   nicrnt + ppi <-> h + nac + prpp  (cytoplasm)
   Genes: Cbei_1338

5. Nucleotide phosphatase, EC 2.4.2.1
   nicrns + pi <-> h + nac + r1p  (cytoplasm)
   Genes: Cbei_3125 or Cbei_4142

6. Purine nucleoside phosphorylase, EC 2.4.2, 2.4.2.1
   pi + rnam <-> h + ncam + r1p  (cytoplasm)
   Genes: Cbei_3125 or Cbei_4142

7. NMN synthetase, EC 2.4.2.12
   nmn + ppi <-> h + ncam + prpp  (cytoplasm)
   Genes: Cbei_2078

8. Nicotinamidase, EC 3.5.1.19
   h2o + ncam -> nac + nh4  (cytoplasm)
   Genes: Cbei_2128

9. NNAT, EC 2.7.7.18
   atp + h + nicrnt <-> dnad + ppi  (cytoplasm)
   Genes: Cbei_0513

10. Deamino-NAD+ nucleotidohydrolase, EC 3.6.1.22, 3.6.1.9
   dnad + h2o -> amp + 2 h + nicrnt  (cytoplasm)
   Genes: Cbei_3282

11. 5'-nucleotidase, EC 3.1.3.-, 3.1.3.5
   h2o + nicrnt -> nicrns + pi  (cytoplasm)
   Genes: Cbei_1007

12. NAD synthase (nh3), EC 6.3.1.5
   atp + dnad + nh4 -> amp + h + nad + ppi  (cytoplasm)
   Genes: Cbei_1044

13. Nicotinate-mononucleotide adenylyltransferase, EC 6.3.5.1
   atp + dnad + gln-L + h2o -> amp + glu-L + h + nad + ppi  (cytoplasm)
   Genes: Cbei_1044

14. L-aspartate oxidase, EC 1.5.99
   asp-L + fum -> h + iasp + succ  (cytoplasm)
   Genes: Cbei_0793

15. NAD diphosphatase, EC 3.6.1.22
   h2o + nad -> amp + 2 h + nmn  (cytoplasm)
   Genes: Cbei_3282

16. Nicotinamide-nucleotide adenylyltransferase, EC 2.7.7.1
   atp + h + nmn <-> nad + ppi  (cytoplasm)
   Genes: Cbei_0513

17. NMRPH
   h2o + nmn -> pi + rnam  (cytoplasm)
   Genes: Cbei_1007

18. NAD kinase, EC 2.7.1.23
   atp + nad -> adp + h + nadp  (cytoplasm)
   Genes: Cbei_1708

Genes: Cbei_0793, Cbei_3282, Cbei_1708, Cbei_1044, Cbei_1338, Cbei_0513, Cbei_2078, Cbei_1007, Cbei_2128, Cbei_0794, Cbei_3125, Cbei_4142, Cbei_0792